One subsystem of L_lactis_NZ9000 (DriesClose/Validation-PaRMMoSaHN), a genome-scale metabolic model of an organism or community that the file does not name: 70 reactions and 7 genes.

1. Butanoate:CoA ligase (AMP-forming), EC 6.2.1.2, 6.2.1.3
   ATP + CoA + Butyrate => PPi + H+ + AMP + Butyryl-CoA  (cytosol)
   Genes: KDHFCO_09475

2. Palmitate:CoA ligase (AMP-forming), EC 6.2.1.2, 6.2.1.3
   ATP + CoA + Palmitate => PPi + H+ + AMP + Palmitoyl-CoA  (cytosol)
   Genes: KDHFCO_09475

3. FACOAL140(ISO), EC 6.2.1.2, 6.2.1.3
   ATP + CoA + fa1 => PPi + AMP + fa1coa  (cytosol)
   Genes: KDHFCO_09475

4. FACOAL150(anteiso), EC 6.2.1.2, 6.2.1.3
   ATP + CoA + fa4 => PPi + AMP + fa4coa  (cytosol)
   Genes: KDHFCO_09475

5. FACOAL150(ISO), EC 6.2.1.2, 6.2.1.3
   ATP + CoA + fa3 => PPi + AMP + fa3coa  (cytosol)
   Genes: KDHFCO_09475

6. FACOAL160(ISO), EC 6.2.1.2, 6.2.1.3
   ATP + CoA + fa6 => PPi + AMP + fa6coa  (cytosol)
   Genes: KDHFCO_09475

7. FACOAL170(anteiso), EC 6.2.1.2, 6.2.1.3
   ATP + CoA + fa12 => PPi + AMP + fa12coa  (cytosol)
   Genes: KDHFCO_09475

8. FACOAL170(ISO), EC 6.2.1.2, 6.2.1.3
   ATP + CoA + fa11 => PPi + AMP + fa11coa  (cytosol)
   Genes: KDHFCO_09475

9. (3R)-3-Hydroxybutanoyl-[acyl-carrier-protein] hydro-lyase, EC 4.2.1.59, 4.2.1.58, 4.2.1.60, 4.2.1.61
   (R)-3-Hydroxybutanoyl-[acyl-carrier protein] => H2O + But-2-enoyl-[acyl-carrier protein]  (cytosol)
   Genes: KDHFCO_02870 or KDHFCO_09235

10. 3-hydroxyacyl-[acyl-carrier-protein] dehydratase (n-C4:0), EC 4.2.1.59, 4.2.1.58, 4.2.1.60, 4.2.1.61
   (R)-3-Hydroxyacyl-[acyl-carrier protein] <=> H2O + But-2-enoyl-[acyl-carrier protein]  (cytosol)
   Genes: KDHFCO_02870 or KDHFCO_09235

11. (3R)-3-Hydroxybutanoyl-[acyl-carrier-protein] hydro-lyase, EC 4.2.1.59, 4.2.1.58, 4.2.1.60, 4.2.1.61
   D-3-Hydroxyhexanoyl-[acp] <=> H2O + (2E)-Hexenoyl-[acp]  (cytosol)
   Genes: KDHFCO_02870 or KDHFCO_09235 or KDHFCO_09475

12. (3R)-3-Hydroxypalmitoyl-[acyl-carrier-protein] hydro-lyase, EC 4.2.1.59, 4.2.1.58, 4.2.1.60, 4.2.1.61
   R-3-hydroxypalmitoyl-acyl-carrierprotein- <=> H2O + (2E)-Hexadecenoyl-[acp]  (cytosol)
   Genes: KDHFCO_02870 or KDHFCO_09235 or KDHFCO_09475

13. (3R)-3-Hydroxybutanoyl-[acyl-carrier-protein] hydro-lyase, EC 4.2.1.59, 4.2.1.58, 4.2.1.60, 4.2.1.61
   (R)-3-Hydroxydecanoyl-[acyl-carrier protein] <=> H2O + (2E)-Decenoyl-[acp]  (cytosol)
   Genes: KDHFCO_02870 or KDHFCO_09235 or KDHFCO_09475

14. (3R)-3-Hydroxybutanoyl-[acyl-carrier-protein] hydro-lyase, EC 4.2.1.59, 4.2.1.58, 4.2.1.60, 4.2.1.61
   (R)-3-Hydroxyoctanoyl-[acyl-carrier protein] => H2O + (2E)-Octenoyl-[acp]  (cytosol)
   Genes: KDHFCO_02870 or KDHFCO_09235 or KDHFCO_09475

15. (3R)-3-Hydroxypalmitoyl-[acyl-carrier-protein] hydro-lyase, EC 4.2.1.59, 4.2.1.58, 4.2.1.60, 4.2.1.61
   HMA <=> H2O + (2E)-Tetradecenoyl-[acp]  (cytosol)
   Genes: KDHFCO_02870 or KDHFCO_09235 or KDHFCO_09475

16. Octanoyl-[acyl-carrier protein]:malonyl-[acyl-carrier-protein] C-acyltransferase (decarboxylating), EC 2.3.1.180
   H+ + Octanoyl-ACP + Malonyl-acyl-carrierprotein- => CO2 + 3-oxodecanoyl-acp + ACP  (cytosol)
   Genes: KDHFCO_09245 or KDHFCO_09265 or KDHFCO_09475

17. Tetradecanoyl-[acyl-carrier protein]:malonyl-[acyl-carrier-protein] C-acyltransferase (decarboxylating), EC 2.3.1.180
   H+ + Myristoyl-ACP + Malonyl-acyl-carrierprotein- => CO2 + 3-oxohexadecanoyl-acp + ACP  (cytosol)
   Genes: KDHFCO_09245 or KDHFCO_09265 or KDHFCO_09475

18. dodecanoyl-[acyl-carrier-protein]:malonyl-[acyl-carrier-protein] C-acyltransferase (decarboxylating), EC 2.3.1.180
   H+ + Dodecanoyl-ACP + Malonyl-acyl-carrierprotein- => CO2 + 3-oxotetradecanoyl-acp + ACP  (cytosol)
   Genes: KDHFCO_09245 or KDHFCO_09265 or KDHFCO_09475

19. butyryl-[acyl-carrier protein]:malonyl-[acyl-carrier-protein] C-acyltransferase (decarboxylating), EC 2.3.1.180
   H+ + Butyryl-ACP + Malonyl-acyl-carrierprotein- => CO2 + 3-Oxohexanoyl-[acp] + ACP  (cytosol)
   Genes: KDHFCO_09245 or KDHFCO_09265 or KDHFCO_09475

20. Decanoyl-[acyl-carrier protein]:malonyl-[acyl-carrier-protein] C-acyltransferase (decarboxylating), EC 2.3.1.180
   H+ + Decanoyl-ACP + Malonyl-acyl-carrierprotein- => CO2 + 3-oxododecanoyl-acp + ACP  (cytosol)
   Genes: KDHFCO_09245 or KDHFCO_09265 or KDHFCO_09475

21. hexanoyl-[acyl-carrier protein]:malonyl-[acyl-carrier-protein] C-acyltransferase (decarboxylating), EC 2.3.1.180
   H+ + Hexanoyl-ACP + Malonyl-acyl-carrierprotein- => CO2 + 3-oxooctanoyl-acp + ACP  (cytosol)
   Genes: KDHFCO_09245 or KDHFCO_09265 or KDHFCO_09475

22. Dodecanoyl-[acyl-carrier-protein] hydrolase, EC 3.1.2.21
   H2O + Dodecanoyl-ACP => H+ + ACP + ddca  (cytosol)
   Genes: KDHFCO_08800 or KDHFCO_08985

23. acyl-coenzyme A ligase, EC 6.2.1.2, 6.2.1.3
   ATP + CoA + ddca => PPi + H+ + AMP + Lauroyl-CoA  (cytosol)
   Genes: KDHFCO_09475

24. (3R)-3-Hydroxypalmitoyl-[acyl-carrier protein] hydro-lyase, EC 4.2.1.59, 4.2.1.58, 4.2.1.60, 4.2.1.61
   R-3-hydroxypalmitoyl-acyl-carrierprotein- <=> H2O + 2-Hexadecenoyl-[acyl-carrier protein]  (cytosol)
   Genes: KDHFCO_02870 or KDHFCO_09235

25. 3-hydroxyacyl-[acyl-carrier-protein] dehydratase (n-C12:1), EC 4.2.1.59, 4.2.1.58, 4.2.1.60, 4.2.1.61
   (R)-3-hydroxy-cis-dodec-5-enoyl-[acyl-carrier protein] => H2O + trans-3-cis-5-dodecenoyl-[acyl-carrier protein]  (cytosol)
   Genes: KDHFCO_02870 or KDHFCO_09235

26. 3-hydroxyacyl-[acyl-carrier-protein] dehydratase (n-C14:1), EC 4.2.1.59, 4.2.1.58, 4.2.1.60, 4.2.1.61
   (R)-3-hydroxy-cis-myristol-7-eoyl-[acyl-carrier protein] => H2O + trans-3-cis-7-myristoleoyl-[acyl-carrier protein]  (cytosol)
   Genes: KDHFCO_02870 or KDHFCO_09235

27. 3-hydroxyacyl-[acyl-carrier-protein] dehydratase (n-C16:1), EC 4.2.1.59, 4.2.1.58, 4.2.1.60, 4.2.1.61
   (R)-3-hydroxy-cis-palm-9-eoyl-[acyl-carrier protein] => H2O + trans-3-cis-9-palmitoleoyl-[acyl-carrier protein]  (cytosol)
   Genes: KDHFCO_02870 or KDHFCO_09235

28. 3-hydroxyacyl-[acyl-carrier-protein] dehydratase (n-C18:0), EC 4.2.1.59, 4.2.1.58, 4.2.1.60, 4.2.1.61
   R-3-Hydroxyoctadecanoyl-acyl-carrierprotein- => H2O + trans-octadec-2-enoyl-[acyl-carrier protein]  (cytosol)
   Genes: KDHFCO_02870 or KDHFCO_09235

29. 3-hydroxyacyl-[acyl-carrier-protein] dehydratase (n-C18:1), EC 4.2.1.59, 4.2.1.58, 4.2.1.60, 4.2.1.61
   (R)-3-hydroxy-cis-vacc-11-enoyl-[acyl-carrier protein] => H2O + trans-3-cis-11-vacceoyl-[acyl-carrier protein]  (cytosol)
   Genes: KDHFCO_02870 or KDHFCO_09235

30. 3-oxoacyl-[acyl-carrier-protein] synthase (n-C12:1), EC 2.3.1.179, 2.3.1.41
   H+ + Malonyl-acyl-carrierprotein- + cis-dec-3-enoyl-[acyl-carrier protein] => CO2 + ACP + 3-oxo-cis-dodec-5-enoyl-[acyl-carrier protein]  (cytosol)
   Genes: KDHFCO_09245

31. 3-oxoacyl-[acyl-carrier-protein] synthase (n-C14:1), EC 2.3.1.179, 2.3.1.41
   H+ + Malonyl-acyl-carrierprotein- + cis-dodec-5-enoyl-[acyl-carrier protein] => CO2 + ACP + 3-oxo-cis-myristol-7-eoyl-[acyl-carrier protein]  (cytosol)
   Genes: KDHFCO_09245

32. 3-oxoacyl-[acyl-carrier-protein] synthase (n-C16:1), EC 2.3.1.179, 2.3.1.41
   H+ + Malonyl-acyl-carrierprotein- + Tetradecenoyl-ACP => CO2 + ACP + 3-oxo-cis-palm-9-eoyl-[acyl-carrier protein]  (cytosol)
   Genes: KDHFCO_09245

33. 3-oxoacyl-[acyl-carrier-protein] synthase (n-C18:0), EC 2.3.1.179, 2.3.1.41
   H+ + Malonyl-acyl-carrierprotein- + Palmitoyl-ACP => CO2 + ACP + 3-Oxooctadecanoyl-[acyl-carrier protein]  (cytosol)
   Genes: KDHFCO_09245

34. 3-oxoacyl-[acyl-carrier-protein] synthase (n-C18:1), EC 2.3.1.179, 2.3.1.41
   H+ + Malonyl-acyl-carrierprotein- + Hexadecenoyl-ACP => CO2 + ACP + 3-oxo-cis-vacc-11-enoyl-[acyl-carrier protein]  (cytosol)
   Genes: KDHFCO_09245

35. fatty-acyl-ACP hydrolase, EC 3.1.2.14
   H2O + Decanoyl-ACP => H+ + ACP + Decanoate  (cytosol)

36. fatty-acid--CoA ligase (decanoate), peroxisomal, EC 6.2.1.2, 6.2.1.3
   ATP + CoA + Decanoate => PPi + H+ + AMP + Decanoyl-CoA  (cytosol)
   Genes: KDHFCO_09475

37. fatty-acyl-ACP hydrolase, EC 3.1.2.14
   H2O + Myristoyl-ACP => H+ + ACP + Myristic acid  (cytosol)

38. acyl-coenzyme A ligase, EC 6.2.1.2, 6.2.1.3
   ATP + CoA + Myristic acid => PPi + H+ + AMP + Myristoyl-CoA  (cytosol)
   Genes: KDHFCO_09475

39. fatty-acyl-ACP hydrolase, EC 3.1.2.14
   H2O + Octanoyl-ACP => H+ + ACP + octanoate  (cytosol)

40. octanoyl-CoA ligase, EC 6.2.1.2, 6.2.1.3
   ATP + CoA + octanoate => PPi + H+ + AMP + Octanoyl-CoA  (cytosol)
   Genes: KDHFCO_09475

41. fatty-acid-CoA ligase (decanoate transport via vectoral Co-A coupling), EC 6.2.1.2, 6.2.1.3
   ATP [cytosol] + CoA [cytosol] + H+ [extracellular space] + Decanoate [extracellular space] => PPi [cytosol] + 2 H+ [cytosol] + AMP [cytosol] + Decanoyl-CoA [cytosol]
   Genes: KDHFCO_09475

42. fatty-acid-CoA ligase (dodecanoate transport via vectoral Co-A coupling), EC 6.2.1.2, 6.2.1.3
   ATP [cytosol] + CoA [cytosol] + H+ [extracellular space] + ddca [extracellular space] => PPi [cytosol] + 2 H+ [cytosol] + AMP [cytosol] + Lauroyl-CoA [cytosol]
   Genes: KDHFCO_09475

43. fatty-acid-CoA ligase (tetradecanoate transport via vectoral Co-A coupling), EC 6.2.1.2, 6.2.1.3
   ATP [cytosol] + CoA [cytosol] + H+ [extracellular space] + Myristic acid [extracellular space] => PPi [cytosol] + 2 H+ [cytosol] + AMP [cytosol] + Myristoyl-CoA [cytosol]
   Genes: KDHFCO_09475

44. fatty-acid-CoA ligase (tetradecenoate transport via vectoral Co-A coupling), EC 6.2.1.2, 6.2.1.3
   ATP [cytosol] + CoA [cytosol] + H+ [extracellular space] + tetradecenoate [extracellular space] => PPi [cytosol] + H+ [cytosol] + AMP [cytosol] + Tetradecenoyl-CoA [cytosol]
   Genes: KDHFCO_09475

45. fatty-acid-CoA ligase (hexadecanoate transport via vectoral Co-A coupling), EC 6.2.1.2, 6.2.1.3
   ATP [cytosol] + CoA [cytosol] + H+ [extracellular space] + Palmitate [extracellular space] => PPi [cytosol] + 2 H+ [cytosol] + AMP [cytosol] + Palmitoyl-CoA [cytosol]
   Genes: KDHFCO_09475

46. fatty-acid-CoA ligase (hexadecenoate transport via vectoral Co-A coupling), EC 6.2.1.2, 6.2.1.3
   ATP [cytosol] + CoA [cytosol] + H+ [extracellular space] + hexadecenoate [extracellular space] => PPi [cytosol] + H+ [cytosol] + AMP [cytosol] + Hexadecenoyl-CoA [cytosol]
   Genes: KDHFCO_09475

47. fatty-acid-CoA ligase (octadecanoate transport via vectoral Co-A coupling), EC 6.2.1.2, 6.2.1.3
   ATP [cytosol] + CoA [cytosol] + H+ [extracellular space] + ocdca [extracellular space] => PPi [cytosol] + 2 H+ [cytosol] + AMP [cytosol] + strcoa [cytosol]
   Genes: KDHFCO_09475

48. fatty-acid-CoA ligase (octadecenoate transport via vectoral Co-A coupling), EC 6.2.1.2, 6.2.1.3
   ATP [cytosol] + CoA [cytosol] + H+ [extracellular space] + octadecenoate [extracellular space] => PPi [cytosol] + H+ [cytosol] + AMP [cytosol] + Octadecenoyl-CoA [cytosol]
   Genes: KDHFCO_09475

49. fatty-acid-CoA ligase (hexanoate transport via vectoral Co-A coupling), EC 6.2.1.2, 6.2.1.3
   ATP [cytosol] + CoA [cytosol] + H+ [extracellular space] + Hexanoate [extracellular space] => PPi [cytosol] + 2 H+ [cytosol] + AMP [cytosol] + Hexanoyl-CoA [cytosol]
   Genes: KDHFCO_09475

50. fatty-acid-CoA ligase (octanoate transport via vectoral Co-A coupling), EC 6.2.1.2, 6.2.1.3
   ATP [cytosol] + CoA [cytosol] + H+ [extracellular space] + octanoate [extracellular space] => PPi [cytosol] + 2 H+ [cytosol] + AMP [cytosol] + Octanoyl-CoA [cytosol]
   Genes: KDHFCO_09475

51. fatty-acid--CoA ligase (octadecynoate), EC 6.2.1.2, 6.2.1.3
   ATP + CoA + octadecynoate => PPi + AMP + Octadecynoyl-CoA  (cytosol)
   Genes: KDHFCO_09475

52. fatty-acyl-ACP hydrolase, EC 3.1.2.14
   H2O + Octadecanoyl-ACP => H+ + ACP + ocdca  (cytosol)

53. acyl-coenzyme A ligase, EC 6.2.1.2, 6.2.1.3
   ATP + CoA + ocdca => PPi + H+ + AMP + strcoa  (cytosol)
   Genes: KDHFCO_09475

54. fatty-acid--CoA ligase (Iso-C16:1), EC 6.2.1.2, 6.2.1.3
   ATP + CoA + Fatty acid (Iso-C16:1) <=> PPi + H+ + AMP + Iso-C16:1 CoA  (cytosol)
   Genes: KDHFCO_09475

55. fatty-acid--CoA ligase (anteiso-C17:1), EC 6.2.1.2, 6.2.1.3
   ATP + CoA + Fatty acid (Anteiso-C17:1) <=> PPi + H+ + AMP + Anteiso-C17:1 CoA  (cytosol)
   Genes: KDHFCO_09475

56. fatty-acid--CoA ligase (Iso-C17:1), EC 6.2.1.2, 6.2.1.3
   ATP + CoA + Fatty acid (Iso-C17:1) <=> PPi + H+ + AMP + Iso-C17:1 CoA  (cytosol)
   Genes: KDHFCO_09475

57. fatty-acid--CoA ligase (Iso-C14:0), EC 6.2.1.2, 6.2.1.3
   ATP + CoA + fa1 => PPi + AMP + Iso-C14:0 CoA  (cytosol)
   Genes: KDHFCO_09475

58. fatty-acid--CoA ligase (anteiso-C15:0), EC 6.2.1.2, 6.2.1.3
   ATP + CoA + fa4 => PPi + AMP + Anteiso-C15:0 CoA  (cytosol)
   Genes: KDHFCO_09475

59. fatty-acid--CoA ligase (Iso-C15:0), EC 6.2.1.2, 6.2.1.3
   ATP + CoA + fa3 => PPi + AMP + Iso-C15:0 CoA  (cytosol)
   Genes: KDHFCO_09475

60. fatty-acid--CoA ligase (Iso-C16:0), EC 6.2.1.2, 6.2.1.3
   ATP + CoA + fa6 => PPi + AMP + Iso-C16:0 CoA  (cytosol)
   Genes: KDHFCO_09475

61. fatty-acid--CoA ligase (Iso-C17:0), EC 6.2.1.2, 6.2.1.3
   ATP + CoA + fa11 => PPi + AMP + Iso-C17:0 CoA  (cytosol)
   Genes: KDHFCO_09475

62. acyl coa transferase (c18:1(c9)), EC 6.2.1.2, 6.2.1.3
   ATP + CoA + Oleate => PPi + H+ + AMP + cis-octadec-9-enoyl-coa  (cytosol)
   Genes: KDHFCO_09475

63. b-ketoacyl synthetase (Iso-C14:0), EC 2.3.1.179, 2.3.1.41
   12 H+ + 8 NADPH + 4 Malonyl-acyl-carrierprotein- + Iso-C6:0 ACP => 4 H2O + 4 CO2 + 8 NADP + 4 ACP + Iso-C14:0 ACP  (cytosol)
   Genes: KDHFCO_09245

64. b-ketoacyl synthetase (Iso-C15:0), EC 2.3.1.179, 2.3.1.41
   12 H+ + 8 NADPH + 4 Malonyl-acyl-carrierprotein- + Iso-C7:0 ACP => 4 H2O + 4 CO2 + 8 NADP + 4 ACP + iso-C15:0 ACP  (cytosol)
   Genes: KDHFCO_09245

65. b-ketoacyl synthetase (C15:0), EC 2.3.1.179, 2.3.1.41
   15 H+ + 10 NADPH + 5 Malonyl-acyl-carrierprotein- + Fatty Acid (n-C5:0 ACP) => 5 H2O + 5 CO2 + 10 NADP + 5 ACP + pentadecanoyl-ACP (n-C15:0ACP)  (cytosol)
   Genes: KDHFCO_09245

66. b-ketoacyl synthetase (Iso-C16:0), EC 2.3.1.179, 2.3.1.41
   15 H+ + 10 NADPH + 5 Malonyl-acyl-carrierprotein- + Iso-C6:0 ACP => 5 H2O + 5 CO2 + 10 NADP + 5 ACP + Iso-C16:0 ACP  (cytosol)
   Genes: KDHFCO_09245

67. b-ketoacyl synthetase (C17:0), EC 2.3.1.179, 2.3.1.41
   18 H+ + 12 NADPH + 6 Malonyl-acyl-carrierprotein- + Fatty Acid (n-C5:0 ACP) => 6 H2O + 6 CO2 + 12 NADP + 6 ACP + heptadecanoyl-ACP (n-C17:0ACP)  (cytosol)
   Genes: KDHFCO_09245

68. MALONYL-ACPDECARBOX-RXN, EC 2.3.1.179, 2.3.1.41
   H+ + Malonyl-acyl-carrierprotein- => CO2 + Acetyl-ACP  (cytosol)
   Genes: KDHFCO_09245

69. Acyl-[acyl-carrier-protein]:malonyl-[acyl-carrier-protein] C-acyltransferase (decarboxylating), EC 2.3.1.180
   H+ + Malonyl-acyl-carrierprotein- + Acetyl-ACP => CO2 + Acetoacetyl-ACP + ACP  (cytosol)
   Genes: KDHFCO_09245 or KDHFCO_09265 or KDHFCO_09475

70. RXN-9548, EC 3.1.2.14
   H2O + Stearoyl-[acyl-carrier protein] => H+ + ACP + ocdca  (cytosol)

Subsystem: stearate biosynthesis IV